Path2Models BMID000000142386: Aminoacyl-tRNA biosynthesis
Organism: Serratia sp. AS13
25 reactions and 28 genes.
The model assigns no subsystems; reactions are grouped by the KEGG pathway of their KEGG reaction, so a group may be only a fragment of its pathway. Arrows are two-way because the pipeline did not curate directions.

reaction | equation | compartment | EC | gene rule | PMID
selenophosphate:L-seryl-tRNASec selenium transferase | H(+) + phosphate + L-selenocysteinyl-tRNA(Sec) <=> selenophosphate + L-seryl-tRNA(Sec) | intracellular | 2.9.1.1 | SerAS13_0048 or SerAS13_4481 | -
L-serine:tRNASec ligase (AMP-forming) | H(+) + ATP + L-serine + tRNA(Sec) <=> diphosphate(3-) + AMP + L-seryl-tRNA(Sec) | intracellular | 6.1.1.11 | SerAS13_1668 | -
L-glutamate:tRNA(Glu) ligase (AMP-forming) | ATP + L-glutamate + tRNA(Glu) <=> diphosphate(3-) + AMP + L-glutamyl-tRNA(Glu) | intracellular | 6.1.1.17, 6.1.1.24 | SerAS13_3612 | -
Glu-tRNA(Gln):L-glutamine amido-ligase(ADP-forming) | H2O + ATP + L-glutamine zwitterion + L-glutamyl-tRNA(Glu) <=> 2 H(+) + ADP + L-glutamate + Gln-tRNA(Gln) + phosphate | intracellular | 6.3.5.7 | SerAS13_0851 or SerAS13_4113 | -
L-Glutamine:tRNA(Gln) ligase (AMP-forming) | H(+) + diphosphate(3-) + AMP + Gln-tRNA(Gln) <=> ATP + L-glutamine zwitterion + tRNA(Gln) | intracellular | 6.1.1.18 | SerAS13_1201 | -
Asp-tRNA(Asn):L-glutamine amido-ligase (ADP-forming) | H2O + ATP + L-glutamine zwitterion + L-aspartyl-tRNA(Asn) <=> 2 H(+) + ADP + L-glutamate + Asn-tRNA(Asn) + phosphate | intracellular | 6.3.5.6 | SerAS13_0851 or SerAS13_4113 | -
L-Asparagine:tRNA(Asn) ligase (AMP-forming) | H(+) + diphosphate(3-) + AMP + Asn-tRNA(Asn) <=> L-asparagine zwitterion + ATP + tRNA(Asn) | intracellular | 6.1.1.22 | SerAS13_1703 | -
L-Isoleucine:tRNA(Ile) ligase (AMP-forming) | H(+) + diphosphate(3-) + AMP + L-isoleucyl-tRNA(Ile) <=> L-isoleucine zwitterion + ATP + tRNA(Ile) | intracellular | 6.1.1.5 | SerAS13_0638 | -
L-Histidine:tRNA(His) ligase (AMP-forming) | H(+) + diphosphate(3-) + AMP + L-histidyl-tRNA(His) <=> L-histidine zwitterion + ATP + tRNA(His) | intracellular | 6.1.1.21 | SerAS13_3813 | -
L-Phenylalanine:tRNA(Ala) ligase (AMP-forming) | H(+) + diphosphate(3-) + AMP + L-phenylalanyl-tRNA(Phe) <=> ATP + tRNA(Phe) + L-phenylalanine | intracellular | 6.1.1.20 | SerAS13_2089 or SerAS13_2090 | -
L-Arginine:tRNA(Arg) ligase (AMP-forming) | 2 H(+) + diphosphate(3-) + AMP + Arg-tRNA(Arg) <=> ATP + L-argininium(1+) + tRNA(Arg) | intracellular | 6.1.1.19 | SerAS13_2888 | -
L-Cysteine:tRNA(Cys) ligase (AMP-forming) | H(+) + ATP + L-cysteine zwitterion + tRNA(Cys) <=> diphosphate(3-) + AMP + L-cysteinyl-tRNA(Cys) | intracellular | 6.1.1.16 | SerAS13_1095 | -
glycine:tRNA(Gly) ligase (AMP-forming) | H(+) + diphosphate(3-) + AMP + glycyl-tRNA(Gly) <=> glycine + ATP + tRNA(Gly) | intracellular | 6.1.1.14 | SerAS13_0027 or SerAS13_0028 | -
L-Aspartate:tRNA(Asp) ligase (AMP-forming) | ATP + L-aspartate(1-) + tRNA(Asp) <=> diphosphate(3-) + AMP + L-aspartyl-tRNA(Asn) | intracellular | 6.1.1.12, 6.1.1.23 | SerAS13_2876 | -
L-Serine:tRNA(Ser) ligase (AMP-forming) | H(+) + diphosphate(3-) + AMP + L-seryl-tRNA(Ser) <=> ATP + L-serine + tRNA(Ser) | intracellular | 6.1.1.11 | SerAS13_1668 | -
L-Methionine:tRNAMet ligase (AMP-forming) | H(+) + diphosphate(3-) + AMP + Met-tRNA(Met) <=> ATP + L-methionine zwitterion + tRNA(Met) | intracellular | 6.1.1.10 | SerAS13_1543 | -
L-Valine:tRNAVal ligase (AMP-forming) | H(+) + diphosphate(3-) + AMP + L-valyl-tRNA(Val) <=> L-valine zwitterion + ATP + tRNA(Val) | intracellular | 6.1.1.9 | SerAS13_0494 | -
L-Alanine:tRNA(Ala) ligase (AMP-forming) | H(+) + diphosphate(3-) + AMP + Ala-tRNA(Ala) <=> ATP + L-alanine zwitterion + tRNA(Ala) | intracellular | 6.1.1.7 | SerAS13_0767 | -
L-Lysine:tRNALys ligase (AMP-forming) | H(+) + ATP + L-lysinium(1+) + MNXM95609 <=> diphosphate(3-) + AMP + L-lysyl-tRNA(Lys) | intracellular | 6.1.1.6 | SerAS13_0359 or SerAS13_4097 | -
L-Leucine:tRNA(Leu) ligase (AMP-forming) | H(+) + diphosphate(3-) + AMP + Leu-tRNA(Leu) <=> L-leucine zwitterion + ATP + tRNA(Leu) | intracellular | 6.1.1.4 | SerAS13_1179 | -
L-Threonine:tRNA(Thr) ligase (AMP-forming) | H(+) + diphosphate(3-) + AMP + L-threonyl-tRNA(Thr) <=> L-threonine zwitterion + ATP + tRNA(Thr) | intracellular | 6.1.1.3 | SerAS13_2085 | -
L-Tryptophan -tRNA(Trp) ligase (AMP-forming) | H(+) + diphosphate(3-) + AMP + L-tryptophyl-tRNA(Trp) <=> ATP + tRNA(Trp) + L-tryptophan zwitterion | intracellular | 6.1.1.2 | SerAS13_4692 | -
L-Tyrosine:tRNA(Tyr) ligase (AMP-forming) | H(+) + diphosphate(3-) + AMP + L-tyrosyl-tRNA(Tyr) <=> ATP + L-tyrosine zwitterion + tRNA(Tyr) | intracellular | 6.1.1.1 | SerAS13_2161 | -
L-proline:tRNA(Pro) ligase (AMP-forming) | H(+) + diphosphate(3-) + AMP + L-prolyl-tRNA(Pro) <=> L-proline + ATP + tRNA(Pro) | intracellular | 6.1.1.15 | SerAS13_3953 | -
10-Formyltetrahydrofolate:L-methionyl-tRNA N-formyltransferase | (6S)-5,6,7,8-tetrahydrofolate + N-formylmethionyl-tRNA(fMet) <=> 10-formyltetrahydrofolate(2-) + Met-tRNA(Met) | intracellular | 2.1.2.9 | SerAS13_4610 | -